Pathway: Metabolic pathways - Streptomyces sp. HU2014 (part 1 of 4)
KEGG pathway sthu01100
Organism: Streptomyces sp. HU2014 (Prokaryotes > Bacteria > Actinomycetota > Streptomyces)
The steps and any description are KEGG's general ones. This genome's genes are matched to them by orthology.
Only part of this genome's gene assignments is listed here.
Class: Pathway map

[beta-Oxidation (module M00087, complete in this genome)]
1. Palmitoyl-CoA <=> trans-Hexadec-2-enoyl-CoA. Palmitoyl-CoA + FAD <=> trans-Hexadec-2-enoyl-CoA + FADH2 (R01279, EC 1.3.3.6, 1.3.8.8). Catalysed by acyl-CoA oxidase: M1P56_26970; long-chain-acyl-CoA dehydrogenase: M1P56_22710.
2. trans-Hexadec-2-enoyl-CoA <=> (S)-3-Hydroxyhexadecanoyl-CoA. (S)-3-Hydroxyhexadecanoyl-CoA <=> trans-Hexadec-2-enoyl-CoA + H2O (R04738, EC 4.2.1.17). Catalysed by enoyl-CoA hydratase: M1P56_27255.
3. (S)-3-Hydroxyhexadecanoyl-CoA <=> 3-Oxopalmitoyl-CoA. Reaction R04737.
4. 3-Oxopalmitoyl-CoA <=> Tetradecanoyl-CoA + Acetyl-CoA. Tetradecanoyl-CoA + Acetyl-CoA <=> CoA + 3-Oxopalmitoyl-CoA (R03991, EC 2.3.1.16). Catalysed by acetyl-CoA acyltransferase: M1P56_21090.
5. Tetradecanoyl-CoA <=> trans-Tetradec-2-enoyl-CoA. Tetradecanoyl-CoA + FAD <=> trans-Tetradec-2-enoyl-CoA + FADH2 (R03990, EC 1.3.3.6, 1.3.8.8). Catalysed by acyl-CoA oxidase: M1P56_26970; long-chain-acyl-CoA dehydrogenase: M1P56_22710.
6. trans-Tetradec-2-enoyl-CoA <=> (S)-3-Hydroxytetradecanoyl-CoA. (S)-3-Hydroxytetradecanoyl-CoA <=> trans-Tetradec-2-enoyl-CoA + H2O (R04740, EC 4.2.1.17). Catalysed by enoyl-CoA hydratase: M1P56_27255.
7. (S)-3-Hydroxytetradecanoyl-CoA <=> 3-Oxotetradecanoyl-CoA. Reaction R04739.
8. 3-Oxotetradecanoyl-CoA <=> Lauroyl-CoA + Acetyl-CoA. Lauroyl-CoA + Acetyl-CoA <=> CoA + 3-Oxotetradecanoyl-CoA (R03858, EC 2.3.1.16). Catalysed by acetyl-CoA acyltransferase: M1P56_21090.
9. Lauroyl-CoA <=> 2-trans-Dodecenoyl-CoA. Lauroyl-CoA + FAD <=> 2-trans-Dodecenoyl-CoA + FADH2 (R03857, EC 1.3.3.6, 1.3.8.8). Catalysed by acyl-CoA oxidase: M1P56_26970; long-chain-acyl-CoA dehydrogenase: M1P56_22710.
10. 2-trans-Dodecenoyl-CoA <=> (S)-3-Hydroxydodecanoyl-CoA. (S)-3-Hydroxydodecanoyl-CoA <=> 2-trans-Dodecenoyl-CoA + H2O (R04170, EC 4.2.1.17). Catalysed by enoyl-CoA hydratase: M1P56_27255.
11. (S)-3-Hydroxydodecanoyl-CoA <=> 3-Oxododecanoyl-CoA. Reaction R04741.
12. 3-Oxododecanoyl-CoA <=> Decanoyl-CoA + Acetyl-CoA. Decanoyl-CoA + Acetyl-CoA <=> CoA + 3-Oxododecanoyl-CoA (R04742, EC 2.3.1.16). Catalysed by acetyl-CoA acyltransferase: M1P56_21090.
13. Decanoyl-CoA <=> trans-Dec-2-enoyl-CoA. Decanoyl-CoA + FAD <=> trans-Dec-2-enoyl-CoA + FADH2 (R04754, EC 1.3.3.6, 1.3.8.8). Catalysed by acyl-CoA oxidase: M1P56_26970; long-chain-acyl-CoA dehydrogenase: M1P56_22710.
14. trans-Dec-2-enoyl-CoA <=> (S)-Hydroxydecanoyl-CoA. (S)-Hydroxydecanoyl-CoA <=> trans-Dec-2-enoyl-CoA + H2O (R04744, EC 4.2.1.17). Catalysed by enoyl-CoA hydratase: M1P56_27255.
15. (S)-Hydroxydecanoyl-CoA <=> 3-Oxodecanoyl-CoA. Reaction R04743.
16. 3-Oxodecanoyl-CoA <=> Octanoyl-CoA + Acetyl-CoA. Octanoyl-CoA + Acetyl-CoA <=> CoA + 3-Oxodecanoyl-CoA (R03778, EC 2.3.1.16). Catalysed by acetyl-CoA acyltransferase: M1P56_21090.
17. Octanoyl-CoA <=> trans-Oct-2-enoyl-CoA. Octanoyl-CoA + FAD <=> trans-Oct-2-enoyl-CoA + FADH2 (R03777, EC 1.3.3.6, 1.3.8.8). Catalysed by acyl-CoA oxidase: M1P56_26970; long-chain-acyl-CoA dehydrogenase: M1P56_22710.
18. trans-Oct-2-enoyl-CoA <=> (S)-3-Hydroxyoctanoyl-CoA. (S)-3-Hydroxyoctanoyl-CoA <=> trans-Oct-2-enoyl-CoA + H2O (R04746, EC 4.2.1.17). Catalysed by enoyl-CoA hydratase: M1P56_27255.
19. (S)-3-Hydroxyoctanoyl-CoA <=> 3-Oxooctanoyl-CoA. Reaction R04745.
20. 3-Oxooctanoyl-CoA <=> Hexanoyl-CoA + Acetyl-CoA. Hexanoyl-CoA + Acetyl-CoA <=> CoA + 3-Oxooctanoyl-CoA (R04747, EC 2.3.1.16). Catalysed by acetyl-CoA acyltransferase: M1P56_21090.
21. Hexanoyl-CoA <=> trans-Hex-2-enoyl-CoA. Hexanoyl-CoA + FAD <=> trans-Hex-2-enoyl-CoA + FADH2 (R04751, EC 1.3.3.6, 1.3.8.8). Catalysed by acyl-CoA oxidase: M1P56_26970; long-chain-acyl-CoA dehydrogenase: M1P56_22710.
22. trans-Hex-2-enoyl-CoA <=> (S)-Hydroxyhexanoyl-CoA. (S)-Hydroxyhexanoyl-CoA <=> trans-Hex-2-enoyl-CoA + H2O (R04749, EC 4.2.1.17). Catalysed by enoyl-CoA hydratase: M1P56_27255.
23. (S)-Hydroxyhexanoyl-CoA <=> 3-Oxohexanoyl-CoA. Reaction R04748.
24. 3-Oxohexanoyl-CoA <=> Butanoyl-CoA + Acetyl-CoA. Acetyl-CoA + Butanoyl-CoA <=> CoA + 3-Oxohexanoyl-CoA (R01177, EC 2.3.1.16, 2.3.1.9). Catalysed by acetyl-CoA C-acetyltransferase: M1P56_22705; acetyl-CoA acyltransferase: M1P56_21090.
25. Butanoyl-CoA <=> Crotonoyl-CoA. Butanoyl-CoA + FAD <=> FADH2 + Crotonoyl-CoA (R01175, EC 1.3.3.6). Catalysed by acyl-CoA oxidase: M1P56_26970.
26. Crotonoyl-CoA <=> (S)-3-Hydroxybutanoyl-CoA. (S)-3-Hydroxybutanoyl-CoA <=> Crotonoyl-CoA + H2O (R03026, EC 4.2.1.17). Catalysed by enoyl-CoA hydratase: M1P56_27255.
27. (S)-3-Hydroxybutanoyl-CoA <=> Acetoacetyl-CoA. Reaction R01975.
28. Acetoacetyl-CoA <=> Acetyl-CoA. 2 Acetyl-CoA <=> CoA + Acetoacetyl-CoA (R00238, EC 2.3.1.16, 2.3.1.9). Catalysed by acetyl-CoA C-acetyltransferase: M1P56_22705; acetyl-CoA acyltransferase: M1P56_21090.

[Valine/isoleucine biosynthesis, pyruvate => valine / 2-oxobutanoate => isoleucine (module M00019, complete in this genome)]
1. Pyruvate <=> (S)-2-Acetolactate. (S)-2-Acetolactate + CO2 <=> 2 Pyruvate (R00226, EC 2.2.1.6). Catalysed by acetolactate synthase I/III small subunit: ilvN (M1P56_27020).
2. (S)-2-Acetolactate <=> 3-Hydroxy-3-methyl-2-oxobutanoic acid (R05071, EC 1.1.1.86). Catalysed by ketol-acid reductoisomerase: ilvC (M1P56_27015).
3. 3-Hydroxy-3-methyl-2-oxobutanoic acid => (R)-2,3-Dihydroxy-3-methylbutanoate. (R)-2,3-Dihydroxy-3-methylbutanoate + NADP+ <=> 3-Hydroxy-3-methyl-2-oxobutanoic acid + NADPH + H+ (R04440, EC 1.1.1.86). Catalysed by ketol-acid reductoisomerase: ilvC.
Alternative to steps 2-3: (S)-2-Acetolactate => (R)-2,3-Dihydroxy-3-methylbutanoate. (R)-2,3-Dihydroxy-3-methylbutanoate + NADP+ <=> (S)-2-Acetolactate + NADPH + H+ (R04439, EC 1.1.1.86). Catalysed by ketol-acid reductoisomerase: ilvC.
4. (R)-2,3-Dihydroxy-3-methylbutanoate <=> 3-Methyl-2-oxobutanoic acid. (R)-2,3-Dihydroxy-3-methylbutanoate <=> 3-Methyl-2-oxobutanoic acid + H2O (R04441, EC 4.2.1.9). Catalysed by dihydroxy-acid dehydratase: ilvD (M1P56_31745).
5. 3-Methyl-2-oxobutanoic acid <=> L-Valine. L-Valine + 2-Oxoglutarate <=> 3-Methyl-2-oxobutanoic acid + L-Glutamate (R01214, EC 2.6.1.42). Catalysed by branched-chain amino acid aminotransferase: M1P56_26915.
6. New starting compound: 2-Oxobutanoate <=> (S)-2-Aceto-2-hydroxybutanoate. Pyruvate + 2-Oxobutanoate <=> (S)-2-Aceto-2-hydroxybutanoate + CO2 (R08648, EC 2.2.1.6). Catalysed by acetolactate synthase I/III small subunit: ilvN.
7. (S)-2-Aceto-2-hydroxybutanoate <=> (R)-3-Hydroxy-3-methyl-2-oxopentanoate (R05069, EC 1.1.1.86). Catalysed by ketol-acid reductoisomerase: ilvC.
8. (R)-3-Hydroxy-3-methyl-2-oxopentanoate => (R)-2,3-Dihydroxy-3-methylpentanoate. (R)-2,3-Dihydroxy-3-methylpentanoate + NADP+ <=> (R)-3-Hydroxy-3-methyl-2-oxopentanoate + NADPH + H+ (R05068, EC 1.1.1.86). Catalysed by ketol-acid reductoisomerase: ilvC.
9. (R)-2,3-Dihydroxy-3-methylpentanoate <=> (S)-3-Methyl-2-oxopentanoic acid. (R)-2,3-Dihydroxy-3-methylpentanoate <=> (S)-3-Methyl-2-oxopentanoic acid + H2O (R05070, EC 4.2.1.9). Catalysed by dihydroxy-acid dehydratase: ilvD.
10. (S)-3-Methyl-2-oxopentanoic acid <=> L-Isoleucine. L-Isoleucine + 2-Oxoglutarate <=> (S)-3-Methyl-2-oxopentanoic acid + L-Glutamate (R02199, EC 2.6.1.42). Catalysed by branched-chain amino acid aminotransferase: M1P56_26915.

[Lysine biosynthesis, succinyl-DAP pathway, aspartate => lysine (module M00016, complete in this genome)]
1. L-Aspartate <=> 4-Phospho-L-aspartate. Reaction R00480.
2. 4-Phospho-L-aspartate <=> L-Aspartate 4-semialdehyde. Reaction R02291.
3. L-Aspartate 4-semialdehyde <=> (2S,4S)-4-Hydroxy-2,3,4,5-tetrahydrodipicolinate. L-Aspartate 4-semialdehyde + Pyruvate <=> (2S,4S)-4-Hydroxy-2,3,4,5-tetrahydrodipicolinate + H2O (R10147, EC 4.3.3.7). Catalysed by 4-hydroxy-tetrahydrodipicolinate synthase: dapA (M1P56_07470).
4. (2S,4S)-4-Hydroxy-2,3,4,5-tetrahydrodipicolinate <=> 2,3,4,5-Tetrahydrodipicolinate. 2,3,4,5-Tetrahydrodipicolinate + NAD+ + H2O <=> (2S,4S)-4-Hydroxy-2,3,4,5-tetrahydrodipicolinate + NADH + H+ (R04198, EC 1.17.1.8). Catalysed by 4-hydroxy-tetrahydrodipicolinate reductase: dapB (M1P56_26045). Alternatively: 2,3,4,5-Tetrahydrodipicolinate + NADP+ + H2O <=> (2S,4S)-4-Hydroxy-2,3,4,5-tetrahydrodipicolinate + NADPH + H+ (R04199, EC 1.17.1.8). Catalysed by 4-hydroxy-tetrahydrodipicolinate reductase: dapB.
5. 2,3,4,5-Tetrahydrodipicolinate <=> N-Succinyl-2-L-amino-6-oxoheptanedioate. Succinyl-CoA + 2,3,4,5-Tetrahydrodipicolinate + H2O <=> CoA + N-Succinyl-2-L-amino-6-oxoheptanedioate (R04365, EC 2.3.1.117). Catalysed by 2,3,4,5-tetrahydropyridine-2,6-dicarboxylate N-succinyltransferase: dapD (M1P56_07465).
6. N-Succinyl-2-L-amino-6-oxoheptanedioate <=> N-Succinyl-LL-2,6-diaminoheptanedioate. N-Succinyl-LL-2,6-diaminoheptanedioate + 2-Oxoglutarate <=> N-Succinyl-2-L-amino-6-oxoheptanedioate + L-Glutamate (R04475, EC 2.6.1.17). Catalysed by acetylornithine/N-succinyldiaminopimelate aminotransferase: M1P56_20285.
7. N-Succinyl-LL-2,6-diaminoheptanedioate <=> LL-2,6-Diaminoheptanedioate. N-Succinyl-LL-2,6-diaminoheptanedioate + H2O <=> Succinate + LL-2,6-Diaminoheptanedioate (R02734, EC 3.5.1.18). Catalysed by succinyl-diaminopimelate desuccinylase: dapE (M1P56_28915).
8. LL-2,6-Diaminoheptanedioate <=> meso-2,6-Diaminoheptanedioate (R02735, EC 5.1.1.7). Catalysed by diaminopimelate epimerase: dapF (M1P56_25815).
9. meso-2,6-Diaminoheptanedioate <=> L-Lysine. meso-2,6-Diaminoheptanedioate <=> L-Lysine + CO2 (R00451, EC 4.1.1.20). Catalysed by diaminopimelate decarboxylase: M1P56_02725, M1P56_08305, M1P56_19165, M1P56_25095, lysA (M1P56_27795).

[De novo purine biosynthesis, PRPP + glutamine => IMP (module M00048, complete in this genome)]
1. 5-Phospho-alpha-D-ribose 1-diphosphate + L-Glutamine <=> 5-Phosphoribosylamine. 5-Phosphoribosylamine + Diphosphate + L-Glutamate <=> L-Glutamine + 5-Phospho-alpha-D-ribose 1-diphosphate + H2O (R01072, EC 2.4.2.14). Catalysed by amidophosphoribosyltransferase: purF (M1P56_00150).
2. 5-Phosphoribosylamine <=> 5'-Phosphoribosylglycinamide. Reaction R04144.
3. 5'-Phosphoribosylglycinamide <=> 5'-Phosphoribosyl-N-formylglycinamide. 10-Formyltetrahydrofolate + 5'-Phosphoribosylglycinamide <=> Tetrahydrofolate + 5'-Phosphoribosyl-N-formylglycinamide (R04325, EC 2.1.2.2). Catalysed by phosphoribosylglycinamide formyltransferase 1: purN (M1P56_30265).
4. 5'-Phosphoribosyl-N-formylglycinamide <=> 2-(Formamido)-N1-(5'-phosphoribosyl)acetamidine. ATP + 5'-Phosphoribosyl-N-formylglycinamide + L-Glutamine + H2O <=> ADP + Orthophosphate + 2-(Formamido)-N1-(5'-phosphoribosyl)acetamidine + L-Glutamate (R04463, EC 6.3.5.3). Catalysed by phosphoribosylformylglycinamidine synthase subunit PurS: purS (M1P56_00130); phosphoribosylformylglycinamidine synthase subunit PurQ / glutaminase: purQ (M1P56_00135); phosphoribosylformylglycinamidine synthase subunit PurL: purL (M1P56_00140).
5. 2-(Formamido)-N1-(5'-phosphoribosyl)acetamidine <=> Aminoimidazole ribotide. ATP + 2-(Formamido)-N1-(5'-phosphoribosyl)acetamidine <=> ADP + Orthophosphate + Aminoimidazole ribotide (R04208, EC 6.3.3.1). Catalysed by phosphoribosylformylglycinamidine cyclo-ligase: purM (M1P56_00155).
6. Aminoimidazole ribotide <=> 5-Carboxyamino-1-(5-phospho-D-ribosyl)imidazole. Reaction R07404.
7. 5-Carboxyamino-1-(5-phospho-D-ribosyl)imidazole <=> 1-(5-Phospho-D-ribosyl)-5-amino-4-imidazolecarboxylate. Reaction R07405.
8. 1-(5-Phospho-D-ribosyl)-5-amino-4-imidazolecarboxylate <=> 1-(5'-Phosphoribosyl)-5-amino-4-(N-succinocarboxamide)-imidazole. Reaction R04591.
9. 1-(5'-Phosphoribosyl)-5-amino-4-(N-succinocarboxamide)-imidazole <=> 1-(5'-Phosphoribosyl)-5-amino-4-imidazolecarboxamide. 1-(5'-Phosphoribosyl)-5-amino-4-(N-succinocarboxamide)-imidazole <=> Fumarate + 1-(5'-Phosphoribosyl)-5-amino-4-imidazolecarboxamide (R04559, EC 4.3.2.2). Catalysed by adenylosuccinate lyase: purB (M1P56_11180), purB (M1P56_15000).
10. 1-(5'-Phosphoribosyl)-5-amino-4-imidazolecarboxamide <=> 1-(5'-Phosphoribosyl)-5-formamido-4-imidazolecarboxamide. 10-Formyltetrahydrofolate + 1-(5'-Phosphoribosyl)-5-amino-4-imidazolecarboxamide <=> Tetrahydrofolate + 1-(5'-Phosphoribosyl)-5-formamido-4-imidazolecarboxamide (R04560, EC 2.1.2.3). Catalysed by phosphoribosylaminoimidazolecarboxamide formyltransferase / IMP cyclohydrolase: purH (M1P56_30260).
11. 1-(5'-Phosphoribosyl)-5-formamido-4-imidazolecarboxamide <=> IMP. IMP + H2O <=> 1-(5'-Phosphoribosyl)-5-formamido-4-imidazolecarboxamide (R01127, EC 3.5.4.10). Catalysed by phosphoribosylaminoimidazolecarboxamide formyltransferase / IMP cyclohydrolase: purH.

[Citrate cycle, first carbon oxidation, oxaloacetate => 2-oxoglutarate (module M00010, complete in this genome)]
1. Oxaloacetate + Acetyl-CoA <=> Citrate. Citrate + CoA <=> Acetyl-CoA + H2O + Oxaloacetate (R00351, EC 2.3.3.1). Catalysed by citrate synthase: M1P56_04055.
2. Citrate <=> Isocitrate. Citrate <=> cis-Aconitate + H2O (R01325, EC 4.2.1.3). Catalysed by aconitate hydratase A / 2-methylisocitrate dehydratase: acnA (M1P56_24550). Then: Isocitrate <=> cis-Aconitate + H2O (R01900, EC 4.2.1.3). Catalysed by aconitate hydratase A / 2-methylisocitrate dehydratase: acnA. Alternatively: Citrate <=> Isocitrate (R01324, EC 4.2.1.3). Catalysed by aconitate hydratase A / 2-methylisocitrate dehydratase: acnA.
3. Isocitrate <=> 2-Oxoglutarate. Isocitrate + NADP+ <=> Oxalosuccinate + NADPH + H+ (R01899, EC 1.1.1.42). Catalysed by isocitrate dehydrogenase: M1P56_30240. Then: Oxalosuccinate <=> 2-Oxoglutarate + CO2 (R00268, EC 1.1.1.42). Catalysed by isocitrate dehydrogenase: M1P56_30240. Alternatively: Isocitrate + NADP+ <=> 2-Oxoglutarate + CO2 + NADPH + H+ (R00267, EC 1.1.1.42). Catalysed by isocitrate dehydrogenase: M1P56_30240.

[Histidine biosynthesis, PRPP => histidine (module M00026, complete in this genome)]
1. 5-Phospho-alpha-D-ribose 1-diphosphate <=> 1-(5-Phospho-D-ribosyl)-ATP. 1-(5-Phospho-D-ribosyl)-ATP + Diphosphate <=> ATP + 5-Phospho-alpha-D-ribose 1-diphosphate (R01071, EC 2.4.2.17). Catalysed by ATP phosphoribosyltransferase: hisG (M1P56_10085).
2. 1-(5-Phospho-D-ribosyl)-ATP <=> Phosphoribosyl-AMP. Reaction R04035.
3. Phosphoribosyl-AMP <=> 5-(5-Phospho-D-ribosylaminoformimino)-1-(5-phosphoribosyl)-imidazole-4-carboxamide. Phosphoribosyl-AMP + H2O <=> 5-(5-Phospho-D-ribosylaminoformimino)-1-(5-phosphoribosyl)-imidazole-4-carboxamide (R04037, EC 3.5.4.19). Catalysed by phosphoribosyl-AMP cyclohydrolase: hisI (M1P56_06940).
4. 5-(5-Phospho-D-ribosylaminoformimino)-1-(5-phosphoribosyl)-imidazole-4-carboxamide <=> N-(5'-Phospho-D-1'-ribulosylformimino)-5-amino-1-(5''-phospho-D-ribosyl)-4-imidazolecarboxamide. Reaction R04640.
5. N-(5'-Phospho-D-1'-ribulosylformimino)-5-amino-1-(5''-phospho-D-ribosyl)-4-imidazolecarboxamide <=> D-erythro-1-(Imidazol-4-yl)glycerol 3-phosphate. N-(5'-Phospho-D-1'-ribulosylformimino)-5-amino-1-(5''-phospho-D-ribosyl)-4-imidazolecarboxamide + L-Glutamine <=> D-erythro-1-(Imidazol-4-yl)glycerol 3-phosphate + 1-(5'-Phosphoribosyl)-5-amino-4-imidazolecarboxamide + L-Glutamate (R04558, EC 4.3.2.10). Catalysed by imidazole glycerol-phosphate synthase subunit HisF: hisF (M1P56_06920); imidazole glycerol-phosphate synthase subunit HisH: hisH (M1P56_06905).
6. D-erythro-1-(Imidazol-4-yl)glycerol 3-phosphate <=> 3-(Imidazol-4-yl)-2-oxopropyl phosphate. Reaction R03457.
7. 3-(Imidazol-4-yl)-2-oxopropyl phosphate <=> L-Histidinol phosphate. Reaction R03243.
8. L-Histidinol phosphate <=> L-Histidinol. L-Histidinol phosphate + H2O <=> L-Histidinol + Orthophosphate (R03013, EC 3.1.3.15). Catalysed by histidinol-phosphatase: hisN (M1P56_28495).
9. L-Histidinol <=> L-Histidinal. L-Histidinol + NAD+ <=> L-Histidinal + NADH + H+ (R03012, EC 1.1.1.23). Catalysed by histidinol dehydrogenase: hisD (M1P56_06885).
10. L-Histidinal <=> L-Histidine. L-Histidinal + H2O + NAD+ <=> L-Histidine + NADH + H+ (R01163, EC 1.1.1.23). Catalysed by histidinol dehydrogenase: hisD.

[Gluconeogenesis, oxaloacetate => fructose-6P (module M00003, complete in this genome)]
1. Oxaloacetate <=> Phosphoenolpyruvate. GTP + Oxaloacetate <=> GDP + Phosphoenolpyruvate + CO2 (R00431, EC 4.1.1.32). Catalysed by phosphoenolpyruvate carboxykinase (GTP): M1P56_29445. Alternatively: ITP + Oxaloacetate <=> IDP + Phosphoenolpyruvate + CO2 (R00726, EC 4.1.1.32). Catalysed by phosphoenolpyruvate carboxykinase (GTP): M1P56_29445.
2. Phosphoenolpyruvate <=> 2-Phospho-D-glycerate. 2-Phospho-D-glycerate <=> Phosphoenolpyruvate + H2O (R00658, EC 4.2.1.11). Catalysed by enolase 1/2/3: eno (M1P56_18455).
3. 2-Phospho-D-glycerate <=> 3-Phospho-D-glycerate. Reaction R01518.
4. 3-Phospho-D-glycerate <=> 3-Phospho-D-glyceroyl phosphate. Reaction R01512.
5. 3-Phospho-D-glyceroyl phosphate <=> D-Glyceraldehyde 3-phosphate. D-Glyceraldehyde 3-phosphate + Orthophosphate + NAD+ <=> 3-Phospho-D-glyceroyl phosphate + NADH + H+ (R01061, EC 1.2.1.12). Catalysed by glyceraldehyde 3-phosphate dehydrogenase (phosphorylating): M1P56_18940.
6. D-Glyceraldehyde 3-phosphate <=> Glycerone phosphate (R01015, EC 5.3.1.1). Catalysed by triosephosphate isomerase (TIM): tpiA (M1P56_07335).
7. Glycerone phosphate + D-Glyceraldehyde 3-phosphate <=> D-Fructose 1,6-bisphosphate. Reaction R01068.
8. D-Fructose 1,6-bisphosphate <=> D-Fructose 6-phosphate. D-Fructose 1,6-bisphosphate + H2O <=> D-Fructose 6-phosphate + Orthophosphate (R00762, EC 3.1.3.11). Catalysed by fructose-1,6-bisphosphatase II: glpX (M1P56_29195).

[Glycolysis (Embden-Meyerhof pathway), glucose => pyruvate (module M00001, complete in this genome)]
1. alpha-D-Glucose <=> alpha-D-Glucose 6-phosphate. Reaction R01786 or R02189 or R09085.
2. alpha-D-Glucose 6-phosphate <=> D-Fructose 6-phosphate (R13199, EC 5.3.1.9). Catalysed by glucose-6-phosphate isomerase: pgi (M1P56_07350).
3. D-Fructose 6-phosphate <=> D-Fructose 1,6-bisphosphate. ATP + D-Fructose 6-phosphate <=> ADP + D-Fructose 1,6-bisphosphate (R00756, EC 2.7.1.11). Catalysed by ATP-dependent phosphofructokinase / diphosphate-dependent phosphofructokinase: M1P56_27465.
4. D-Fructose 1,6-bisphosphate <=> Glycerone phosphate + D-Glyceraldehyde 3-phosphate. Reaction R01068.
5. Glycerone phosphate <=> D-Glyceraldehyde 3-phosphate. Reaction R01015 (tpiA), as in step 6 of module M00003.
6. D-Glyceraldehyde 3-phosphate <=> 3-Phospho-D-glyceroyl phosphate. Reaction R01061 (M1P56_18940), as in step 5 of module M00003.
7. 3-Phospho-D-glyceroyl phosphate <=> 3-Phospho-D-glycerate. Reaction R01512.
8. 3-Phospho-D-glycerate <=> 2-Phospho-D-glycerate. Reaction R01518.
9. 2-Phospho-D-glycerate <=> Phosphoenolpyruvate. Reaction R00658 (eno), as in step 2 of module M00003.
10. Phosphoenolpyruvate <=> Pyruvate. ATP + Pyruvate <=> ADP + Phosphoenolpyruvate (R00200, EC 2.7.1.40). Catalysed by pyruvate kinase: pyk (M1P56_07100), pyk (M1P56_27480).

[Glyoxylate cycle (module M00012, complete in this genome)]
1. Acetyl-CoA + Oxaloacetate <=> Citrate. Reaction R00351 (M1P56_04055), as in step 1 of module M00010.
2. Citrate <=> cis-Aconitate. Reaction R01325 (acnA), as in step 2 of module M00010.
3. cis-Aconitate <=> Isocitrate. Reaction R01900 (acnA), as in step 2 of module M00010.
4. Isocitrate <=> Glyoxylate. Isocitrate <=> Succinate + Glyoxylate (R00479, EC 4.1.3.1). Catalysed by isocitrate/methylisocitrate lyase: aceA (M1P56_13820).
5. Acetyl-CoA + Glyoxylate <=> (S)-Malate. (S)-Malate + CoA <=> Acetyl-CoA + H2O + Glyoxylate (R00472, EC 2.3.3.9). Catalysed by malate synthase: aceB (M1P56_13815), aceB (M1P56_23745).
6. (S)-Malate <=> Oxaloacetate. Reaction R00342.

[Pentose phosphate pathway, oxidative phase, glucose-6P => ribulose-5P (module M00006, complete in this genome)]
1. beta-D-Glucose 6-phosphate <=> D-Glucono-1,5-lactone 6-phosphate. beta-D-Glucose 6-phosphate + NADP+ <=> D-Glucono-1,5-lactone 6-phosphate + NADPH + H+ (R02736, EC 1.1.1.363, 1.1.1.49). Catalysed by glucose-6-phosphate 1-dehydrogenase: zwf (M1P56_07365). Alternatively: beta-D-Glucose 6-phosphate + NAD+ <=> D-Glucono-1,5-lactone 6-phosphate + NADH + H+ (R10907, EC 1.1.1.363). Catalysed by glucose-6-phosphate 1-dehydrogenase: zwf.
2. D-Glucono-1,5-lactone 6-phosphate <=> 6-Phospho-D-gluconate. D-Glucono-1,5-lactone 6-phosphate + H2O <=> 6-Phospho-D-gluconate (R02035, EC 3.1.1.31). Catalysed by 6-phosphogluconolactonase: pgl (M1P56_07355).
3. 6-Phospho-D-gluconate <=> D-Ribulose 5-phosphate. 6-Phospho-D-gluconate + NADP+ <=> D-Ribulose 5-phosphate + CO2 + NADPH + H+ (R01528, EC 1.1.1.44). Catalysed by 6-phosphogluconate dehydrogenase: gndA (M1P56_20370), gnd (M1P56_34010). Alternatively: 6-Phospho-D-gluconate + NAD+ <=> D-Ribulose 5-phosphate + CO2 + NADH + H+ (R10221, EC 1.1.1.343). Catalysed by 6-phosphogluconate dehydrogenase: gndA, gnd.

[Heme biosynthesis, plants and bacteria, glutamate => heme (module M00121, complete in this genome)]
1. L-Glutamate <=> L-Glutamyl-tRNA(Glu). tRNA(Glu) + L-Glutamate + ATP <=> L-Glutamyl-tRNA(Glu) + Diphosphate + AMP (R05578, EC 6.1.1.17). Catalysed by glutamyl-tRNA synthetase: gltX (M1P56_26820).
2. L-Glutamyl-tRNA(Glu) <=> (S)-4-Amino-5-oxopentanoate. Reaction R04109.
3. (S)-4-Amino-5-oxopentanoate <=> 5-Aminolevulinate. Reaction R02272.
4. 5-Aminolevulinate <=> Porphobilinogen. 2 5-Aminolevulinate <=> Porphobilinogen + 2 H2O (R00036, EC 4.2.1.24). Catalysed by porphobilinogen synthase: hemB (M1P56_00480).
5. Porphobilinogen <=> Hydroxymethylbilane. 4 Porphobilinogen + H2O <=> Hydroxymethylbilane + 4 Ammonia (R00084, EC 2.5.1.61). Catalysed by hydroxymethylbilane synthase: hemC (M1P56_00470).
6. Hydroxymethylbilane <=> Uroporphyrinogen III. Reaction R03165.
7. Uroporphyrinogen III <=> Coproporphyrinogen III. Uroporphyrinogen III <=> Coproporphyrinogen III + 4 CO2 (R03197, EC 4.1.1.37). Catalysed by uroporphyrinogen decarboxylase: hemE (M1P56_24380).
8. Coproporphyrinogen III <=> Protoporphyrinogen IX. Reaction R03220 or R06895.
9. Protoporphyrinogen IX <=> Protoporphyrin. Protoporphyrinogen IX + 3 Oxygen <=> Protoporphyrin + 3 Hydrogen peroxide (R03222, EC 1.3.3.4). Catalysed by protoporphyrinogen/coproporphyrinogen III oxidase: hemG (M1P56_24360).
10. Protoporphyrin <=> Heme. Reaction R00310.

[C5 isoprenoid biosynthesis, non-mevalonate pathway (module M00096, complete in this genome)]
1. D-Glyceraldehyde 3-phosphate + Pyruvate <=> 1-Deoxy-D-xylulose 5-phosphate. Reaction R05636.
2. 1-Deoxy-D-xylulose 5-phosphate <=> 2-C-Methyl-D-erythritol 4-phosphate. 2-C-Methyl-D-erythritol 4-phosphate + NADP+ <=> 1-Deoxy-D-xylulose 5-phosphate + NADPH + H+ (R05688, EC 1.1.1.267). Catalysed by 1-deoxy-D-xylulose-5-phosphate reductoisomerase: dxr (M1P56_26260).
3. 2-C-Methyl-D-erythritol 4-phosphate <=> 4-(Cytidine 5'-diphospho)-2-C-methyl-D-erythritol. Reaction R05633.
4. 4-(Cytidine 5'-diphospho)-2-C-methyl-D-erythritol <=> 2-Phospho-4-(cytidine 5'-diphospho)-2-C-methyl-D-erythritol. Reaction R05634.
5. 2-Phospho-4-(cytidine 5'-diphospho)-2-C-methyl-D-erythritol <=> 2-C-Methyl-D-erythritol 2,4-cyclodiphosphate. 2-Phospho-4-(cytidine 5'-diphospho)-2-C-methyl-D-erythritol <=> 2-C-Methyl-D-erythritol 2,4-cyclodiphosphate + CMP (R05637, EC 4.6.1.12). Catalysed by 2-C-methyl-D-erythritol 2,4-cyclodiphosphate synthase: ispF (M1P56_31210).
6. 2-C-Methyl-D-erythritol 2,4-cyclodiphosphate <=> 1-Hydroxy-2-methyl-2-butenyl 4-diphosphate. 2-C-Methyl-D-erythritol 2,4-cyclodiphosphate + 2 Reduced ferredoxin <=> 1-Hydroxy-2-methyl-2-butenyl 4-diphosphate + H2O + 2 Oxidized ferredoxin (R08689, EC 1.17.7.1). Catalysed by (E)-4-hydroxy-3-methylbut-2-enyl-diphosphate synthase: ispG (M1P56_22535), ispG (M1P56_26250). Alternatively: 1-Hydroxy-2-methyl-2-butenyl 4-diphosphate + H2O + Oxidized flavodoxin <=> 2-C-Methyl-D-erythritol 2,4-cyclodiphosphate + Reduced flavodoxin (R10859, EC 1.17.7.3). Catalysed by (E)-4-hydroxy-3-methylbut-2-enyl-diphosphate synthase: ispG.
7. 1-Hydroxy-2-methyl-2-butenyl 4-diphosphate <=> Isopentenyl diphosphate. Reaction R05884.
8. Isopentenyl diphosphate <=> Dimethylallyl diphosphate (R01123, EC 5.3.3.2). Catalysed by isopentenyl-diphosphate Delta-isomerase: idi (M1P56_22620).

[Pyrimidine deoxyribonucleotide biosynthesis, UDP => dTTP (module M00938, complete in this genome)]
1. UDP <=> dUDP. Reaction R02018.
2. dUDP <=> dUTP. ATP + dUDP <=> ADP + dUTP (R02331, EC 2.7.4.6). Catalysed by nucleoside-diphosphate kinase: ndk (M1P56_04630).
3. dUTP <=> dUMP. dUTP + H2O <=> dUMP + Diphosphate (R02100, EC 3.6.1.23). Catalysed by dUTP diphosphatase: dut (M1P56_25475).
4. dUMP <=> dTMP. 5,10-Methylenetetrahydrofolate + dUMP + NADPH + H+ <=> Tetrahydrofolate + dTMP + NADP+ (R06613, EC 2.1.1.148). Catalysed by thymidylate synthase (FAD): thyX (M1P56_26025).
5. dTMP <=> dTDP. ATP + dTMP <=> ADP + dTDP (R02094, EC 2.7.4.9). Catalysed by dTMP kinase: tmk (M1P56_32215).
6. dTDP <=> dTTP. ATP + dTDP <=> ADP + dTTP (R02093, EC 2.7.4.6). Catalysed by nucleoside-diphosphate kinase: ndk.

[Citrate cycle, second carbon oxidation, 2-oxoglutarate => oxaloacetate (module M00011, complete in this genome)]
1. 2-Oxoglutarate + Enzyme N6-(lipoyl)lysine => [Dihydrolipoyllysine-residue succinyltransferase] S-succinyldihydrolipoyllysine. 2-Oxoglutarate + Thiamin diphosphate <=> 3-Carboxy-1-hydroxypropyl-ThPP + CO2 (R00621, EC 1.2.4.2). Catalysed by multifunctional 2-oxoglutarate metabolism enzyme: M1P56_28085. Then: 3-Carboxy-1-hydroxypropyl-ThPP + Enzyme N6-(lipoyl)lysine <=> [Dihydrolipoyllysine-residue succinyltransferase] S-succinyldihydrolipoyllysine + Thiamin diphosphate (R03316, EC 1.2.4.2). Catalysed by multifunctional 2-oxoglutarate metabolism enzyme: M1P56_28085. Alternatively: 2-Oxoglutarate + Enzyme N6-(lipoyl)lysine <=> [Dihydrolipoyllysine-residue succinyltransferase] S-succinyldihydrolipoyllysine + CO2 (R01700, EC 1.2.4.2). Catalysed by multifunctional 2-oxoglutarate metabolism enzyme: M1P56_28085.
2. [Dihydrolipoyllysine-residue succinyltransferase] S-succinyldihydrolipoyllysine => Succinyl-CoA + Enzyme N6-(dihydrolipoyl)lysine. Succinyl-CoA + Enzyme N6-(dihydrolipoyl)lysine <=> CoA + [Dihydrolipoyllysine-residue succinyltransferase] S-succinyldihydrolipoyllysine (R02570, EC 2.3.1.61). Catalysed by multifunctional 2-oxoglutarate metabolism enzyme: M1P56_28085.
3. Enzyme N6-(dihydrolipoyl)lysine <=> Enzyme N6-(lipoyl)lysine. Enzyme N6-(dihydrolipoyl)lysine + NAD+ <=> Enzyme N6-(lipoyl)lysine + NADH + H+ (R07618, EC 1.8.1.4). Catalysed by dihydrolipoyl dehydrogenase: lpdA (M1P56_06295), lpdA (M1P56_24225).
Alternative to steps 1-2: 2-Oxoglutarate <=> Succinyl-CoA. 2 Reduced ferredoxin + Succinyl-CoA + CO2 + 2 H+ <=> 2 Oxidized ferredoxin + 2-Oxoglutarate + CoA (R01197, EC 1.2.7.11, 1.2.7.3). Catalysed by 2-oxoglutarate/2-oxoacid ferredoxin oxidoreductase subunit alpha: M1P56_00915.
4. Succinyl-CoA <=> Succinate. ATP + Succinate + CoA <=> ADP + Orthophosphate + Succinyl-CoA (R00405, EC 6.2.1.5). Catalysed by succinyl-CoA synthetase alpha subunit: sucD (M1P56_30280); succinyl-CoA synthetase beta subunit: sucC (M1P56_30285).
5. Succinate <=> Fumarate. Quinone + Succinate <=> Hydroquinone + Fumarate (R02164, EC 1.3.5.1). Catalysed by succinate dehydrogenase flavoprotein subunit: sdhA (M1P56_30105).
6. Fumarate <=> (S)-Malate. Reaction R01082.
7. (S)-Malate <=> Oxaloacetate. Reaction R00342 or R00361.

[Pentose phosphate pathway, non-oxidative phase, fructose-6P => ribose-5P (module M00007, complete in this genome)]
1. D-Fructose 6-phosphate + D-Glyceraldehyde 3-phosphate <=> D-Erythrose 4-phosphate + D-Xylulose 5-phosphate (R01067, EC 2.2.1.1). Catalysed by transketolase: M1P56_15420.
2. D-Erythrose 4-phosphate + D-Fructose 6-phosphate <=> Sedoheptulose 7-phosphate + D-Glyceraldehyde 3-phosphate. Sedoheptulose 7-phosphate + D-Glyceraldehyde 3-phosphate <=> D-Erythrose 4-phosphate + D-Fructose 6-phosphate (R08575, EC 2.2.1.2). Catalysed by transaldolase: M1P56_25380, tal (M1P56_33045).
3. Sedoheptulose 7-phosphate + D-Glyceraldehyde 3-phosphate <=> D-Ribose 5-phosphate + D-Xylulose 5-phosphate (R01641, EC 2.2.1.1). Catalysed by transketolase: M1P56_15420.
4. D-Xylulose 5-phosphate <=> D-Ribulose 5-phosphate. Reaction R01529.
5. D-Ribulose 5-phosphate <=> D-Ribose 5-phosphate. D-Ribose 5-phosphate <=> D-Ribulose 5-phosphate (R01056, EC 5.3.1.6). Catalysed by ribose 5-phosphate isomerase B: M1P56_04485.

[Purine degradation, xanthine => urea (module M00546, complete in this genome)]
1. Xanthine <=> Urate. Reaction R02103 or R02107.
2. Urate <=> 5-Hydroxyisourate. Urate + Oxygen + H2O <=> 5-Hydroxyisourate + Hydrogen peroxide (R02106, EC 1.7.3.3). Catalysed by urate oxidase: pucL (M1P56_23765).
